One subsystem of iSynCJ816-mmc12 (knicos/GEM-VIS), a genome-scale metabolic model of Synechocystis sp. PCC 6803: 11 reactions and 14 genes.

reaction | equation | compartment | EC | gene rule | PMID
UDP-N-acetylmuramoyl-L-alanyl-D-glutamate synthetase | ATP + D-Glutamate + UDP-N-acetylmuramoyl-L-alanine → ADP + H+ + Orthophosphate + UDP-N-acetylmuramoyl-L-alanyl-D-glutamate | cytosol | 6.3.2.9 | sll2010 | -
UDP-N-acetylmuramoyl-L-alanyl-D-glutamyl-meso-2,6-diaminopimelate synthetase | meso-2,6-Diaminoheptanedioate + ATP + UDP-N-acetylmuramoyl-L-alanyl-D-glutamate → ADP + H+ + Orthophosphate + UDP-N-acetylmuramoyl-L-alanyl-D-gamma-glutamyl-meso-2,6-diaminopimelate | cytosol | 6.3.2.13 | slr0528 | -
UDP-N-acetylmuramoyl-L-alanyl-D-glutamyl-meso-2,6-diaminopimeloyl-D-alanyl-D-alanine synthetase | D-Alanyl-D-alanine + ATP + UDP-N-acetylmuramoyl-L-alanyl-D-gamma-glutamyl-meso-2,6-diaminopimelate → ADP + H+ + Orthophosphate + UDP-N-acetylmuramoyl-L-alanyl-D-glutamyl-6-carboxy-L-lysyl-D-alanyl-D-alanine | cytosol | 6.3.2.15 | slr1351 | -
phospho-N-acetylmuramoyl-pentapeptide-transferase (meso-2,6-diaminopimelate) | di-trans,poly-cis-Undecaprenyl phosphate + UDP-N-acetylmuramoyl-L-alanyl-D-glutamyl-6-carboxy-L-lysyl-D-alanyl-D-alanine → Undecaprenyl-diphospho-N-acetylmuramoyl-L-alanyl-D-glutamyl-meso-2,6-diaminopimeloyl-D-alanyl-D-alanine + UMP | cytosol | 2.7.8.13 | sll0657 | -
UDP-N-acetylglucosamine-N-acetylmuramyl-(pentapeptide)pyrophosphoryl-undecaprenol N-acetylglucosamine transferase | UDP-N-acetyl-alpha-D-glucosamine + Undecaprenyl-diphospho-N-acetylmuramoyl-L-alanyl-D-glutamyl-meso-2,6-diaminopimeloyl-D-alanyl-D-alanine → H+ + Undecaprenyl-diphospho-N-acetylmuramoyl-(N-acetylglucosamine)-L-alanyl-D-glutamyl-meso-2,6-diaminopimeloyl-D-alanyl-D-alanine + UDP | cytosol | 2.4.1.227 | slr1656 | -
Peptidoglycan subunit synthesis Synechocystis sp. PCC6803 | Undecaprenyl-diphospho-N-acetylmuramoyl-(N-acetylglucosamine)-L-alanyl-D-glutamyl-meso-2,6-diaminopimeloyl-D-alanyl-D-alanine → H+ + Peptidoglycan + di-trans,poly-cis-Undecaprenyl diphosphate | cytosol | 2.4.1.129 | sll1833 or slr1710 | -
Flypase | Peptidoglycan [cytosol] → Peptidoglycan [periplasm] | several | - | slr0488 | -
undecaprenyl-diphosphatase | H2O + di-trans,poly-cis-Undecaprenyl diphosphate → di-trans,poly-cis-Undecaprenyl phosphate + H+ + Orthophosphate | cytosol | 3.6.1.27 | sll0210 | -
D-alanyl-D-alanine carboxypeptidase | 2 H2O + Undecaprenyl-diphospho-N-acetylmuramoyl-(N-acetylglucosamine)-L-alanyl-D-glutamyl-meso-2,6-diaminopimeloyl-D-alanyl-D-alanine → 2 D-Alanine + 2 Crosslinked peptideglycan | cytosol | 3.4.16.4 | sll0777 and slr0646 and slr0804 and slr1924 and sll1833 and slr0488 and slr1534 | -
UDP-N-acetylmuramoyl-L-alanyl-D-glutamyl-L-lysyl-D-alanyl-D-alanine synthetase (gamma-glutamate) | D-Alanyl-D-alanine + ATP + Reduced ferredoxin + UDP-N-acetylmuramoyl-L-alanyl-gamma-D-glutamyl-L-lysine → ADP + Oxidized ferredoxin + Orthophosphate + UDP-N-acetylmuramoyl-L-alanyl-gamma-D-glutamyl-L-lysyl-D-alanyl-D-alanine | cytosol | 6.3.2.10 | slr1351 | -
UDPglucose--hexose-1-phosphate uridylyltransferase | UDP-glucose + alpha-D-Galactose 1-phosphate ⇌ D-Glucose 1-phosphate + UDP-alpha-D-galactose | cytosol | 2.7.7.12 | - | -

Genes: sll2010, slr0528, slr1351, sll0657, slr1656, sll1833, slr1710, sll0210, sll0777, slr0646, slr0804, slr1924, slr0488, slr1534

Subsystem: Peptidoglycan biosynthesis